bin14_SPAdes_re-assembly_contigs.fa_assembly.RAST.mdl (vicru93/Community-scale-metabolic-modelling-in-AD): Porphyrin and chlorophyll metabolism
Organism: an organism or community that the file does not name
19 reactions and 9 genes.
The model file names no subsystems; reactions are grouped by the subsystem or pathway that their identifiers have in BiGG, VMH, KEGG or MetaCyc, so a group may be only a fragment of its pathway.

- ATP + H+ + Cob(I)yrinate diamide → Triphosphate + Adenosyl cobyrinate diamide in the cytosol. ATP:cob(I)yrinic acid-a,c-diamide Cobeta-adenosyltransferase (EC 2.5.1.17), encoded by bin14_SPAdes_re-assembly_contigs.fa_assembly.RAST.CDS.800 and bin14_SPAdes_re-assembly_contigs.fa_assembly.RAST.CDS.800_mRNA. Rhea 11531; KEGG R05220; MetaNetX MNXR134526, MNXR109401.
- 2 ATP + Reduced-Flavoproteins + 2 Cbi(II) ⇌ 3 H+ + 2 Triphosphate + 2 Adenosyl cobinamide + Oxidized-Flavoproteins in the cytosol. [c0] (EC 2.5.1.17), encoded by bin14_SPAdes_re-assembly_contigs.fa_assembly.RAST.CDS.800 and bin14_SPAdes_re-assembly_contigs.fa_assembly.RAST.CDS.800_mRNA. Rhea 14726; MetaNetX MNXR96465.
- ATP + Cbl ⇌ Calomide + Triphosphate in the cytosol. ATP:cob(I)alamin Co-beta-adenosyltransferase (EC 2.5.1.17), encoded by bin14_SPAdes_re-assembly_contigs.fa_assembly.RAST.CDS.800 and bin14_SPAdes_re-assembly_contigs.fa_assembly.RAST.CDS.800_mRNA. Rhea 28674; KEGG R01492; MetaNetX MNXR126347, MNXR141889.
- alpha-Ribazole + Adenosylcobinamide-GDP ⇌ H+ + GMP + Calomide in the cytosol. Adenosylcobalamin 5'-phosphate synthase (EC 2.7.8.26), encoded by bin14_SPAdes_re-assembly_contigs.fa_assembly.RAST.CDS.566_mRNA and bin14_SPAdes_re-assembly_contigs.fa_assembly.RAST.CDS.566. Rhea 16052; KEGG R05223; MetaNetX MNXR125857.
- ATP + Adenosyl cobinamide → ADP + H+ + Adenosyl cobinamide phosphate in the cytosol. Adenosyl cobinamide kinase (EC 2.7.1.156), encoded by bin14_SPAdes_re-assembly_contigs.fa_assembly.RAST.CDS.567. Rhea 15772, 15770; KEGG R05221; MetaNetX MNXR95465.
- GTP + Adenosyl cobinamide phosphate → PPi + H+ + Adenosylcobinamide-GDP in the cytosol. Adenosyl cobinamide phosphate guanyltransferase (EC 2.7.7.62), encoded by bin14_SPAdes_re-assembly_contigs.fa_assembly.RAST.CDS.567. Rhea 22715; KEGG R05222; MetaNetX MNXR95216.
- GTP + Adenosyl cobinamide → GDP + H+ + Adenosyl cobinamide phosphate in the cytosol. rxn04413 (EC 2.7.1.156), encoded by bin14_SPAdes_re-assembly_contigs.fa_assembly.RAST.CDS.567. Rhea 15766, 15768; KEGG R06558; MetaNetX MNXR110348.
- ATP + H+ + Cobinamide → Triphosphate + Adenosyl cobinamide in the cytosol. ATP:cobinamide Cobeta-adenosyltransferase (EC 2.5.1.17), encoded by bin14_SPAdes_re-assembly_contigs.fa_assembly.RAST.CDS.800 and bin14_SPAdes_re-assembly_contigs.fa_assembly.RAST.CDS.800_mRNA. Rhea 14728; KEGG R07268; MetaNetX MNXR110951, MNXR134792.
- Nicotinate ribonucleotide + Dimethylbenzimidazole ⇌ H+ + Niacin + alpha-Ribazole 5'-phosphate in the cytosol. Nicotinate-nucleotide:dimethylbenzimidazole phospho-D-ribosyltransferase (EC 2.4.2.21), encoded by bin14_SPAdes_re-assembly_contigs.fa_assembly.RAST.CDS.175 and bin14_SPAdes_re-assembly_contigs.fa_assembly.RAST.CDS.175_mRNA. Rhea 11199, 11197; KEGG R04148; MetaNetX MNXR101979, MNXR139254.
- H2O + alpha-Ribazole 5'-phosphate → Phosphate + alpha-Ribazole in the cytosol. alpha-ribazole 5-phosphate phosphatase (EC 3.1.3.73), encoded by bin14_SPAdes_re-assembly_contigs.fa_assembly.RAST.CDS.384_mRNA and bin14_SPAdes_re-assembly_contigs.fa_assembly.RAST.CDS.384. Rhea 24459, 30370; KEGG R04594; MetaNetX MNXR104116.
- 2 5-Aminolevulinate → 2 H2O + H+ + Porphobilinogen in the cytosol. 5-aminolevulinate hydro-lyase (adding 5-aminolevulinate and cyclizing; porphobilinogen-forming) (EC 4.2.1.24), no gene assigned. Rhea 24067; KEGG R00036; MetaNetX MNXR103095.
- 4 Porphobilinogen + H2O → Hydroxymethylbilane + 4 NH3 in the cytosol. porphobilinogen:(4-[2-carboxyethyl]-3-[carboxymethyl]pyrrol-2-yl)methyltransferase (hydrolysing) (EC 4.3.1.8, 2.5.1.61), no gene assigned. Rhea 13188, 13186; KEGG R00084; MetaNetX MNXR100658.
- Hydroxymethylbilane → UroporphyrinogenIII + H2O in the cytosol. Hydroxymethylbilane hydro-lyase(cyclizing) (EC 4.2.1.75), no gene assigned. Rhea 18968; KEGG R03165; MetaNetX MNXR105139.
- 2 S-Adenosyl-L-methionine + UroporphyrinogenIII → 2 S-Adenosyl-homocysteine + H+ + Precorrin 2 in the cytosol. S-Adenosyl-L-methionine:uroporphyrin-III C-methyltransferase (EC 2.1.1.107), no gene assigned. Rhea 32460, 19090; KEGG R03194; MetaNetX MNXR105137.
- Precorrin 2 + NAD → Sirohydrochlorin + NADH + 2 H+ in the cytosol. S-Adenosyl-L-methionine:uroporphyrin-III C-methyltransferase (EC 1.3.1.76), no gene assigned. Rhea 15616; KEGG R03947; MetaNetX MNXR104373.
- Sirohydrochlorin + Fe2+ → 2 H+ + Siroheme in the cytosol. S-Adenosyl-L-methionine:uroporphyrin-III C-methyltransferase (EC 4.99.1.4), no gene assigned. Rhea 24363, 24361; KEGG R02864; MetaNetX MNXR104375.
- 4 H+ + UroporphyrinogenIII → 4 CO2 + CoproporphyrinogenIII in the cytosol. Uroporphyrinogen-III carboxy-lyase (EC 4.1.1.37), no gene assigned. Rhea 19866, 19868; KEGG R03197; MetaNetX MNXR105140.
- CoproporphyrinogenIII + 2 S-Adenosyl-L-methionine → 2 CO2 + 2 L-Methionine + ProtoporphyrinogenIX + 2 5'-Deoxyadenosine in the cytosol. coproporphyrinogen-III:S-adenosyl-L-methionine oxidoreductase(decarboxylating) (EC 1.3.98.3, 1.3.99.22), no gene assigned. Rhea 15428, 15426; KEGG R06895; MetaNetX MNXR96881.
- Protoporphyrin + Fe2+ → Heme + 2 H+ in the cytosol. protoheme ferro-lyase (protoporphyrin-forming) (EC 4.99.1.1), no gene assigned. Rhea 22586, 22587; KEGG R00310; MetaNetX MNXR138966, MNXR99471.